Phenylalanine metabolism in Corynebacterium ulcerans
Subsystem of 65058.66 (emmamglass/PATHGENN), a genome-scale metabolic model of Corynebacterium ulcerans. It holds 7 reactions and 15 genes.
The model file names no subsystems; reactions are grouped by the subsystem or pathway that their identifiers have in BiGG, VMH, KEGG or MetaCyc, so a group may be only a fragment of its pathway.
The model names genes by KEGG entries, such as vei:Veis_0353. These are probably homologs, not this organism's own genes.

- 2-Phenylacetamide + H2O + H+ <-> PACT + NH3 in the cytosol. 2-phenylacetamide amidohydrolase (EC 3.5.1.4), encoded by vei:Veis_0353 or lagg:B0E33_10030 or cmd:B841_12100.
- ATP + CoA + PACT -> Phenylacetyl-CoA + PPi + AMP + 2 H+ in the cytosol. Phenylacetate-Coa Ligase (EC 6.2.1.30), encoded by dwd:DSCW_47150 or dba:Dbac_1405 or dalk:DSCA_28400.
- NADPH + O2 + H+ + Phenylacetyl-CoA -> 2-(1,2-Epoxy-1,2-dihydrophenyl)acetyl-CoA + H2O + NADP in the cytosol. Phenylacetyl-Coa:Oxygen Oxidoreductase (1,2-Epoxidizing) (EC 1.14.13.149), encoded by bvv:BHK69_29410.
- (3S)-3-Hydroxyadipyl-CoA <-> 5-Carboxy-2-pentenoyl-CoA + H2O in the cytosol. 2,3-Dehydroadipyl-Coa Hydratase (EC 4.2.1.17), encoded by cun:Cul210932_0688 or dex:HWD60_13890 or cun:Cul210932_0770.
- Hippurate + H2O <-> Glycine + Benzoate in the cytosol. N-Benzoylglycine amidohydrolase (EC 3.5.1.32), encoded by rhf:EUB48_11075.
- L-Glutamate + Phenylpyruvate <-> 2-Oxoglutarate + L-Phenylalanine in the cytosol. Phenylalanine Transaminase (EC 2.6.1.1, 2.6.1.5, 2.6.1.57), encoded by cun:Cul210932_1549 or cuc:CULC809_01576 or cun:Cul210932_0172.
- Caffeoyl-CoA + S-Adenosyl-L-methionine <-> Feruloyl-CoA + S-Adenosyl-homocysteine + H+ in the cytosol. Caffeoyl-CoA O-methyltransferase (EC 2.1.1.104), encoded by mhd:Marky_1547.

Genes: vei:Veis_0353, lagg:B0E33_10030, cmd:B841_12100, cun:Cul210932_0688, dex:HWD60_13890, cun:Cul210932_0770, dwd:DSCW_47150, dba:Dbac_1405, dalk:DSCA_28400, rhf:EUB48_11075, cun:Cul210932_1549, cuc:CULC809_01576, cun:Cul210932_0172, mhd:Marky_1547, bvv:BHK69_29410